Purine and Pyrimidine Biosynthesis in an organism or community that the file does not name
Subsystem of EColiCore2 (ECC2) (SysBioChalmers/GEM2CB_model), a genome-scale metabolic model of an organism or community that the file does not name. It holds 21 reactions.
The model file names no subsystems; reactions are grouped by the subsystem or pathway that their identifiers have in BiGG, VMH, KEGG or MetaCyc, so a group may be only a fragment of its pathway.

1. Adenylosuccinate synthase (ADSS), EC 6.3.4.4
   L-Aspartate + GTP + IMP → N6-(1,2-Dicarboxyethyl)-AMP + GDP + 2 H+ + Phosphate  (cytosol)

2. Adenylsuccinate lyase (ADSL1r), EC 4.3.2.2
   N6-(1,2-Dicarboxyethyl)-AMP ⇌ AMP + Fumarate  (cytosol)

3. Adenylosuccinate lyase (ADSL2r), EC 4.3.2.2
   (S)-2-[5-Amino-1-(5-phospho-D-ribosyl)imidazole-4-carboxamido]succinate ⇌ 5-Amino-1-(5-Phospho-D-ribosyl)imidazole-4-carboxamide + Fumarate  (cytosol)

4. Phosphoribosylaminoimidazolecarboxamide formyltransferase (AICART), EC 2.1.2.3
   10-Formyltetrahydrofolate + 5-Amino-1-(5-Phospho-D-ribosyl)imidazole-4-carboxamide ⇌ 5-Formamido-1-(5-phospho-D-ribosyl)imidazole-4-carboxamide + 5,6,7,8-Tetrahydrofolate  (cytosol)

5. IMP cyclohydrolase (IMPC), EC 2.1.2.3, 3.5.4.10
   H2O + IMP ⇌ 5-Formamido-1-(5-phospho-D-ribosyl)imidazole-4-carboxamide  (cytosol)

6. Phosphoribosylglycinamide formyltransferase (GARFT), EC 2.1.2.2
   10-Formyltetrahydrofolate + N1-(5-Phospho-D-ribosyl)glycinamide ⇌ N2-Formyl-N1-(5-phospho-D-ribosyl)glycinamide + H+ + 5,6,7,8-Tetrahydrofolate  (cytosol)

7. Phosphoribosylformylglycinamidine synthase (PRFGS), EC 6.3.5.3
   ATP + N2-Formyl-N1-(5-phospho-D-ribosyl)glycinamide + L-Glutamine + H2O → ADP + 2-(Formamido)-N1-(5-phospho-D-ribosyl)acetamidine + L-Glutamate + H+ + Phosphate  (cytosol)

8. Phosphoribosylaminoimidazole synthase (PRAIS), EC 6.3.3.1
   ATP + 2-(Formamido)-N1-(5-phospho-D-ribosyl)acetamidine → ADP + 5-amino-1-(5-phospho-D-ribosyl)imidazole + 2 H+ + Phosphate  (cytosol)

9. Phosphoribosylaminoimidazole carboxylase (AIRC2), EC 6.3.4.18
   5-amino-1-(5-phospho-D-ribosyl)imidazole + ATP + Bicarbonate → 5-phosphoribosyl-5-carboxyaminoimidazole + ADP + H+ + Phosphate  (cytosol)

10. Phosphoribosylaminoimidazole carboxylase (mutase rxn) (AIRC3), EC 5.4.99.18
   5-amino-1-(5-phospho-D-ribosyl)imidazole-4-carboxylate ⇌ 5-phosphoribosyl-5-carboxyaminoimidazole  (cytosol)

11. Fumarate dependent DHORD (DHORDfum), EC 1.3.98.1
   (S)-Dihydroorotate + Fumarate → Orotate + Succinate  (cytosol)

12. Orotate phosphoribosyltransferase (ORPT), EC 2.4.2.10
   Orotidine5#-phosphate + Diphosphate ⇌ Orotate + 5-Phospho-alpha-D-ribose1-diphosphate  (cytosol)

13. Glutamine phosphoribosyldiphosphate amidotransferase (GLUPRT), EC 2.4.2.14
   L-Glutamine + H2O + 5-Phospho-alpha-D-ribose1-diphosphate → L-Glutamate + Diphosphate + 5-Phospho-beta-D-ribosylamine  (cytosol)

14. Phosphoribosylglycinamide synthase (PRAGSr), EC 6.3.4.13
   ATP + Glycine + 5-Phospho-beta-D-ribosylamine ⇌ ADP + N1-(5-Phospho-D-ribosyl)glycinamide + H+ + Phosphate  (cytosol)

15. Aspartate carbamoyltransferase (ASPCT), EC 2.1.3.2
   L-Aspartate + Carbamoylphosphate → N-Carbamoyl-L-aspartate + H+ + Phosphate  (cytosol)

16. Dihydroorotase (DHORTS), EC 3.5.2.3
   (S)-Dihydroorotate + H2O ⇌ N-Carbamoyl-L-aspartate + H+  (cytosol)

17. CTP synthase (glutamine) (CTPS2), EC 6.3.4.2
   ATP + L-Glutamine + H2O + UTP → ADP + CTP + L-Glutamate + 2 H+ + Phosphate  (cytosol)

18. IMP dehydrogenase (IMPD), EC 1.1.1.205
   H2O + IMP + Nicotinamideadeninedinucleotide → H+ + Nicotinamideadeninedinucleotide-reduced + Xanthosine5#-phosphate  (cytosol)

19. GMP synthase (GMPS2), EC 6.3.5.2
   ATP + L-Glutamine + H2O + Xanthosine5#-phosphate → AMP + L-Glutamate + GMP + 2 H+ + Diphosphate  (cytosol)

20. Orotidine-5'-phosphate decarboxylase (OMPDC), EC 4.1.1.23
   H+ + Orotidine5#-phosphate → CO2 + UMP  (cytosol)

21. Phosphoribosylaminoimidazolesuccinocarboxamide synthase (PRASCSi), EC 6.3.2.6
   5-amino-1-(5-phospho-D-ribosyl)imidazole-4-carboxylate + L-Aspartate + ATP → (S)-2-[5-Amino-1-(5-phospho-D-ribosyl)imidazole-4-carboxamido]succinate + ADP + H+ + Phosphate  (cytosol)